# Cardiolipin Biosynthesis CL(22:5(4Z,7Z,10Z,13Z,16Z)/18:0/22:6(4Z,7Z,10Z,13Z,16Z,19Z)/20:4(5Z,8Z,11Z,14Z)) (SMP0695650)

Organism: Rattus norvegicus
Category: Metabolite Pathway / Metabolic

## Summary
Cardiolipin (CL) is an important component of the inner mitochondrial membrane where it constitutes about 20% of the total lipid composition. It is essential for the optimal function of numerous enzymes that are involved in mitochondrial energy metabolism (Wikipedia). Cardiolipin biosynthesis occurs mainly in the mitochondria, but there also exists an alternative synthesis route for CDP-diacylglycerol that takes place in the endoplasmic reticulum. This second route may supplement this pathway. All membrane-localized enzymes are coloured dark green in the image. First, dihydroxyacetone phosphate (or glycerone phosphate) from glycolysis is used by the cytosolic enzyme glycerol-3-phosphate dehydrogenase [NAD(+)] to synthesize sn-glycerol 3-phosphate. Second, the mitochondrial outer membrane enzyme glycerol-3-phosphate acyltransferase esterifies an acyl-group to the sn-1 position of sn-glycerol 3-phosphate to form 1-acyl-sn-glycerol 3-phosphate (lysophosphatidic acid or LPA). Third, the enzyme 1-acyl-sn-glycerol-3-phosphate acyltransferase converts LPA into phosphatidic acid (PA or 1,2-diacyl-sn-glycerol 3-phosphate) by esterifying an acyl-group to the sn-2 position of the glycerol backbone. PA is then transferred to the inner mitochondrial membrane to continue cardiolipin synthesis. Fourth, magnesium-dependent phosphatidate cytidylyltransferase catalyzes the conversion of PA into CDP-diacylglycerol. Fifth, CDP-diacylglycerol--glycerol-3-phosphate 3-phosphatidyltransferase synthesizes phosphatidylglycerophosphate (PGP). Sixth, phosphatidylglycerophosphatase and protein-tyrosine phosphatase dephosphorylates PGP to form phosphatidylglycerol (PG). Last, cardiolipin synthase catalyzes the synthesis of cardiolipin by transferring a phosphatidyl group from a second CDP-diacylglycerol to PG. It requires a divalent metal cation cofactor.

## References
PMID 15057822, PMID 22673903, PMID 15489334, PMID 15632090